Phosphatidylcholine Biosynthesis PC(18:3(9Z,12Z,15Z)/22:2(13Z,16Z)) (SMP0014527, PW015398)

Organism: Homo sapiens
Category: Metabolite Pathway / Metabolic

Summary:
Phosphatidylcholines (PC) are a class of phospholipids that incorporate a phosphocholine headgroup into a diacylglycerol backbone. They are the most abundant phospholipid in eukaryotic cell membranes and has both structural and signalling roles. In eukaryotes, there exist two phosphatidylcholine biosynthesis pathways: the Kennedy pathway and the methylation pathway. The Kennedy pathway begins with the direct phosphorylation of free choline into phosphocholine followed by conversion into CDP-choline and subsequently phosphatidylcholine. It is the major synthesis route in animals. The methylation pathway involves the 3 successive methylations of phosphatidylethanolamine to form phosphatidylcholine. The first reaction of the Kennedy pathway involves the cytosol-localized enzyme choline/ethanolamine kinase catalyzing the conversion of choline into phosphocholine. Second, choline-phosphate cytidylyltransferase, localized to the endoplasmic reticulum membrane, catalyzes the conversion of phosphocholine to CDP-choline. Last, choline/ethanolaminephosphotransferase catalyzes phosphatidylcholine biosynthesis from CDP-choline. It requires either magnesium or manganese ions as cofactors. A parallel Kennedy pathway forms phosphatidylethanolamine from ethanolamine - the only difference being a different enzyme, ethanolamine-phosphate cytidylyltransferase, catalyzing the second step. Phosphatidylethanolamine is also synthesized from phosphatidylserine in the mitochondrial membrane by phosphatidylserine decarboxylase. Phosphatidylethanolamine funnels into the methylation pathway in which phosphatidylethanolamine N-methyltransferase (PEMT) then catalyzes three sequential N-methylation steps to convert phosphatidylethanolamine to phosphatidylcholine. PEMT uses S-adenosyl-L-methionine as a methyl donor.

Reactions:
1. PS(18:3(9Z,12Z,15Z)/22:2(13Z,16Z)) => PE(18:3(9Z,12Z,15Z)/22:2(13Z,16Z)) + Carbon dioxide; enzyme: Phosphatidylserine decarboxylase proenzyme (PISD)
2. PE(18:3(9Z,12Z,15Z)/22:2(13Z,16Z)) + S-Adenosylmethionine => S-Adenosylhomocysteine + PE-NMe(18:3(9Z,12Z,15Z)/22:2(13Z,16Z)); enzyme: Phosphatidylethanolamine N-methyltransferase (PEMT)
3. PE-NMe(18:3(9Z,12Z,15Z)/22:2(13Z,16Z)) + S-Adenosylmethionine => PE-NMe2(18:3(9Z,12Z,15Z)/22:2(13Z,16Z)) + S-Adenosylhomocysteine; enzyme: Phosphatidylethanolamine N-methyltransferase (PEMT); EC 2.1.1.71
4. PE-NMe2(18:3(9Z,12Z,15Z)/22:2(13Z,16Z)) + S-Adenosylmethionine => S-Adenosylhomocysteine + PC(18:3(9Z,12Z,15Z)/22:2(13Z,16Z)); enzyme: Phosphatidylethanolamine N-methyltransferase (PEMT); EC 2.1.1.71
5. Ethanolamine + Adenosine triphosphate => Adenosine diphosphate + Hydrogen Ion + O-Phosphoethanolamine; enzyme: Choline kinase alpha (CHKA); EC 2.7.1.82
6. Cytidine triphosphate + O-Phosphoethanolamine => CDP-Ethanolamine + Pyrophosphate; enzyme: Ethanolamine-phosphate cytidylyltransferase (PCYT2); EC 2.7.7.14
7. CDP-Ethanolamine + DG(18:3(9Z,12Z,15Z)/22:2(13Z,16Z)/0:0) => Cytidine monophosphate + PE(18:3(9Z,12Z,15Z)/22:2(13Z,16Z)); enzyme: Choline/ethanolaminephosphotransferase 1 (CEPT1)
8. Choline + Adenosine triphosphate => Adenosine diphosphate + Phosphorylcholine; enzyme: Choline kinase alpha (CHKA)
9. Cytidine triphosphate + Phosphorylcholine => CDP-Choline + Pyrophosphate; enzyme: Choline-phosphate cytidylyltransferase A (PCYT1A); EC 2.7.7.15
10. CDP-Choline + DG(18:3(9Z,12Z,15Z)/22:2(13Z,16Z)/0:0) => Cytidine monophosphate + Hydrogen Ion + PC(18:3(9Z,12Z,15Z)/22:2(13Z,16Z)); enzyme: Choline/ethanolaminephosphotransferase 1 (CEPT1)

Proteins:
Phosphatidylethanolamine N-methyltransferase (PEMT, Q9UBM1); Phosphatidylserine decarboxylase proenzyme (PISD, Q9UG56); Ethanolamine-phosphate cytidylyltransferase (PCYT2, Q99447); Choline/ethanolaminephosphotransferase 1 (CEPT1, Q9Y6K0); Choline kinase alpha (CHKA, P35790); Choline-phosphate cytidylyltransferase A (PCYT1A, P49585)

Metabolites:
Adenosine diphosphate; Adenosine triphosphate; CDP-Choline; CDP-Ethanolamine; Carbon dioxide; Choline; Cytidine monophosphate; Cytidine triphosphate; DG(18:3(9Z,12Z,15Z)/22:2(13Z,16Z)/0:0); Ethanolamine; Hydrogen Ion; O-Phosphoethanolamine; PC(18:3(9Z,12Z,15Z)/22:2(13Z,16Z)); PE(18:3(9Z,12Z,15Z)/22:2(13Z,16Z)); PE-NMe(18:3(9Z,12Z,15Z)/22:2(13Z,16Z)); PE-NMe2(18:3(9Z,12Z,15Z)/22:2(13Z,16Z)); PS(18:3(9Z,12Z,15Z)/22:2(13Z,16Z)); Phosphorylcholine; Pyrophosphate; S-Adenosylhomocysteine; S-Adenosylmethionine

References:
PMID 19915674, PMID 22791820, PMID 10893425, PMID 24387990, PMID 24387991, PMID 7918629, PMID 9083101, PMID 14702039